One subsystem of 1549855.20 (emmamglass/ProbioticsAndWomensHealth), a genome-scale metabolic model of Haematospirillum jordaniae: 3 reactions and 1 gene.
The model file names no subsystems; reactions are grouped by the subsystem or pathway that their identifiers have in BiGG, VMH, KEGG or MetaCyc, so a group may be only a fragment of its pathway.
Identifiers like hjo:AY555_07145 are KEGG genes, often of other species, which seem to stand in for this genome's matching genes.

1. rxn07689, EC 2.3.1.16
   (+)-7-Isojasmonic acid CoA + Acetyl-CoA <=> 3-Oxo-OPC4-CoA + CoA  (cytosol)
   Genes: hjo:AY555_07145

2. rxn07681, EC 2.3.1.16
   OPC6-CoA + Acetyl-CoA <=> 3-Oxo-OPC8-CoA + CoA  (cytosol)
   Genes: hjo:AY555_07145

3. rxn07685, EC 2.3.1.16
   OPC4-CoA + Acetyl-CoA <=> 3-Oxo-OPC6-CoA + CoA  (cytosol)
   Genes: hjo:AY555_07145

Subsystem: alpha-Linolenic acid metabolism